One subsystem of 1496.3074.PATRIC.KEGGprot.bhi (csbl/cdifficile_diet_interactions), a genome-scale metabolic model of an organism or community that the file does not name: 4 reactions and 4 genes.
The model file names no subsystems; reactions are grouped by the subsystem or pathway that their identifiers have in BiGG, VMH, KEGG or MetaCyc, so a group may be only a fragment of its pathway.
Gene identifiers with a prefix, such as psyt:DSAG12_01122, appear to be sequence matches in KEGG and can belong to other species.

reaction | equation | compartment | EC | gene rule | PMID
Propanoyl-Coa:(Acceptor) 2,3-Oxidoreductase | Acrylyl-CoA + FADH2 → FAD + Propionyl-CoA | cytosol | 1.3.99.3 | psyt:DSAG12_01122 | -
3-aminopropanal:NAD+ oxidoreductase | 3-Aminopropanal + H2O + NAD ⇌ beta-Alanine + NADH + 2 H+ | cytosol | 1.2.1.-, 1.2.1.19, 1.2.1.3 | cdc:CD196_2070 | -
Pantoate:Beta-Alanine Ligase (Amp-Forming) | ATP + beta-Alanine + Pantoate → PPi + AMP + 2 H+ + PAN | cytosol | 6.3.2.1 | cdf:CD630_15120 | -
3-Aminopropanoate:2-oxoglutarate aminotransferase | 2-Oxoglutarate + beta-Alanine ⇌ L-Glutamate + 3-Oxopropanoate | cytosol | 2.6.1.19, 2.6.1.55 | cdf:CD630_21580 | -

Genes: psyt:DSAG12_01122, cdc:CD196_2070, cdf:CD630_15120, cdf:CD630_21580

Subsystem: beta-Alanine metabolism